Phenylalanine metabolism in Lachnospira nov ERR1203977
Subsystem of AGORA2 Lachnospira nov ERR1203977, a genome-scale metabolic model of Lachnospira nov ERR1203977, version 2.01. It holds 11 reactions and 12 genes.
Reactions are grouped by the subsystem they have in other AGORA2 strains.

reaction | equation | compartment | EC | gene rule | PMID
3-deoxy-D-arabino-heptulosonate 7-phosphate synthetase | D-Erythrose 4-phosphate + H2O + Phosphoenolpyruvate → 2-Dehydro-3-deoxy-D-arabino-heptonate 7-phosphate + phosphate | cytoplasm | 4.1.2.15 | unknown genes and ERR1203977.contigs.RAST.CDS.720 | -
3-dehydroquinate synthase | 2-Dehydro-3-deoxy-D-arabino-heptonate 7-phosphate → 3-Dehydroquinate + phosphate | cytoplasm | 4.2.3.4 | ERR1203977.contigs.RAST.CDS.794 | -
3-dehydroquinate dehydratase, irreversible | 3-Dehydroquinate → 3-Dehydroshikimate + H2O | cytoplasm | 4.2.1.10 | ERR1203977.contigs.RAST.CDS.1574 | -
shikimate dehydrogenase | 3-Dehydroshikimate + H+ + NADPH ⇌ NADP+ + Shikimate | cytoplasm | 1.1.1.25 | ERR1203977.contigs.RAST.CDS.1576 | -
shikimate kinase | ATP + Shikimate → ADP + H+ + Shikimate 5-phosphate | cytoplasm | 2.7.1.71 | ERR1203977.contigs.RAST.CDS.1350 or ERR1203977.contigs.RAST.CDS.1575 | -
3-phosphoshikimate 1-carboxyvinyltransferase | Phosphoenolpyruvate + Shikimate 5-phosphate ⇌ 5-O-(1-Carboxyvinyl)-3-phosphoshikimate + phosphate | cytoplasm | 2.5.1.19 | ERR1203977.contigs.RAST.CDS.222 | -
chorismate synthase | 5-O-(1-Carboxyvinyl)-3-phosphoshikimate → chorismate + phosphate | cytoplasm | 4.2.3.5 | ERR1203977.contigs.RAST.CDS.1469 | -
4-hydroxy-2-oxopentanoate aldolase | 4-Hydroxy-2-oxopentanoate → Acetaldehyde + Pyruvate | cytoplasm | 4.1.3.39 | ERR1203977.contigs.RAST.CDS.2326 | -
L-arogenate:2-oxoglutarate aminotransferase | L-Arogenate + Oxaloacetate ⇌ L-aspartate + Prephenate | cytoplasm | 2.6.1.57 | ERR1203977.contigs.RAST.CDS.1053 | -
prephenate dehydratase | H+ + Prephenate → CO2 + H2O + keto-phenylpyruvate | cytoplasm | 4.2.1.51 | ERR1203977.contigs.RAST.CDS.2113 | -
Phenylalanine Transaminase | 2-Oxoglutarate + L-phenylalanine ⇌ L-glutamate + keto-phenylpyruvate | cytoplasm | 2.6.1.1, 2.6.1.42, 2.6.1.5, 2.6.1.57, 2.6.1.58, 2.6.1.9 | ERR1203977.contigs.RAST.CDS.1053 or (unknown gene and ERR1203977.contigs.RAST.CDS.1052) | -

Genes: ERR1203977.contigs.RAST.CDS.1469, ERR1203977.contigs.RAST.CDS.720, ERR1203977.contigs.RAST.CDS.794, ERR1203977.contigs.RAST.CDS.1574, ERR1203977.contigs.RAST.CDS.2326, ERR1203977.contigs.RAST.CDS.1053, ERR1203977.contigs.RAST.CDS.1052, ERR1203977.contigs.RAST.CDS.2113, ERR1203977.contigs.RAST.CDS.222, ERR1203977.contigs.RAST.CDS.1576, ERR1203977.contigs.RAST.CDS.1350, ERR1203977.contigs.RAST.CDS.1575